Drug metabolism in Klebsiella pneumoniae subsp pneumoniae KPNIH4
Subsystem of AGORA2 Klebsiella pneumoniae subsp pneumoniae KPNIH4, a genome-scale metabolic model of Klebsiella pneumoniae subsp pneumoniae KPNIH4, version 2.01. It holds 13 reactions and 4 genes.
Reactions are grouped by the subsystem they have in other AGORA2 strains.

reaction | equation | compartment | EC | gene rule | PMID
AC5ASAc: 5-aminosalicylic acid acetylation | 5-Aminosalicylic Acid (Mesalamine) + Acetyl-CoA -> N-Acetyl-5-Aminosalicylic Acid + CoA | cytoplasm | - | 1087443.3.2485_48.peg | -
ALKP_R788epp: Glycerone Phosphate Phosphohydrolase (Fostamatinib), periplasmatic | O2 [periplasm] + R788 (Fostamatinib) [periplasm] -> CO2 [periplasm] + H+ [cytoplasm] + phosphate [cytoplasm] + R406 [periplasm] | several | - | - | -
CAP_NRepp: Chloramphenicol Microbiota nitroreduction, periplasmatic | Chloramphenicol [periplasm] + H+ [cytoplasm] + NADPH [cytoplasm] <-> H2O [cytoplasm] + NADP+ [cytoplasm] + Nitrosochloramphenicol [periplasm] | several | - | - | -
CCOuqpp: Cytochrome Cbb3 oxidase (Ubiquinol), periplasmatic | 4 H+ [cytoplasm] + 0.5 O2 [cytoplasm] + Ubiquinol-8 [cytoplasm] -> H2O [cytoplasm] + 4 H+ [periplasm] + Ubiquinone-8 [cytoplasm] | several | - | - | -
CZP_NRepp: Clonazepam Microbiota nitroreduction, periplasmatic | Clonazepam [periplasm] + 3 H+ [cytoplasm] + 3 NADPH [cytoplasm] <-> 7-Aminoclonazepam [periplasm] + 2 H2O [cytoplasm] + 3 NADP+ [cytoplasm] | several | - | - | -
FCSND: Cytosine Deaminase (5-Fluorocytosine) | 5-Fluorocytosine + H2O + H+ -> 5-Fluorouracil + Ammonium | cytoplasm | - | 1087443.3.1394.peg or 1087443.3.1536.peg or 1087443.3.860.peg | -
HKtpp: H+/K+ Gastric/Non-Gastric P-ATPase And ABC ATPase, periplasmatic | ATP [cytoplasm] + H2O [cytoplasm] + potassium [periplasm] -> ADP [cytoplasm] + H+ [periplasm] + potassium [cytoplasm] + phosphate [cytoplasm] | several | 3.6.3.10, 3.6.3.12 | - | -
ISNZDAc: 5-aminosalicylic acid acetylation | Acetyl-CoA + Isoniazid <-> N-Acetylisoniazid + CoA | cytoplasm | - | 1087443.3.2485_48.peg | -
KESTOASEepp: Beta-2-1 fructan degradation, extracellular, periplasmatic | 2 H2O + Kestose (2 fru, 1 glc inulin-type fructo-oligosaccharide) -> 2 D-Fructose + D-glucose | periplasm | - | - | -
KESTOPTASEepp: Beta-2-1 fructan degradation, extracellular, periplasmatic | 4 H2O + Kestopentaose (4 fru, 1 glc inulin-type fructo-oligosaccharide) -> 4 D-Fructose + D-glucose | periplasm | - | - | -
KESTOTTRASEepp: Beta-2-1 fructan degradation, extracellular, periplasmatic | 3 H2O + Kestotetraose (3 fru, 1 glc inulin-type fructo-oligosaccharide) -> 3 D-Fructose + D-glucose | periplasm | - | - | -
NZP_NRepp: Nitrazepam Microbiota nitroreduction, periplasmatic | 3 H+ [periplasm] + 3 NADPH [cytoplasm] + Nitrazepam, Benzalin, Neozepam [periplasm] <-> 7-Amino Nitrozepam [periplasm] + 2 H2O [periplasm] + 3 NADP+ [cytoplasm] | several | - | - | -
THD2pp: NAD(P) transhydrogenase, periplasmatic | 2 H+ [periplasm] + NADH [cytoplasm] + NADP+ [cytoplasm] -> 2 H+ [cytoplasm] + NAD+ [cytoplasm] + NADPH [cytoplasm] | several | 1.6.1.1 | - | -

Genes: 1087443.3.2485_48.peg, 1087443.3.1394.peg, 1087443.3.1536.peg, 1087443.3.860.peg